Cardiolipin Biosynthesis CL(18:4(6Z,9Z,12Z,15Z)/20:5(5Z,8Z,11Z,14Z,17Z)/16:1(9Z)/18:4(6Z,9Z,12Z,15Z)) (SMP0298360)

Organism: Mus musculus
Category: Metabolite Pathway / Metabolic

Description
Cardiolipin (CL) is an important component of the inner mitochondrial membrane where it constitutes about 20% of the total lipid composition. It is essential for the optimal function of numerous enzymes that are involved in mitochondrial energy metabolism (Wikipedia). Cardiolipin biosynthesis occurs mainly in the mitochondria, but there also exists an alternative synthesis route for CDP-diacylglycerol that takes place in the endoplasmic reticulum. This second route may supplement this pathway. All membrane-localized enzymes are coloured dark green in the image. First, dihydroxyacetone phosphate (or glycerone phosphate) from glycolysis is used by the cytosolic enzyme glycerol-3-phosphate dehydrogenase [NAD(+)] to synthesize sn-glycerol 3-phosphate. Second, the mitochondrial outer membrane enzyme glycerol-3-phosphate acyltransferase esterifies an acyl-group to the sn-1 position of sn-glycerol 3-phosphate to form 1-acyl-sn-glycerol 3-phosphate (lysophosphatidic acid or LPA). Third, the enzyme 1-acyl-sn-glycerol-3-phosphate acyltransferase converts LPA into phosphatidic acid (PA or 1,2-diacyl-sn-glycerol 3-phosphate) by esterifying an acyl-group to the sn-2 position of the glycerol backbone. PA is then transferred to the inner mitochondrial membrane to continue cardiolipin synthesis. Fourth, magnesium-dependent phosphatidate cytidylyltransferase catalyzes the conversion of PA into CDP-diacylglycerol. Fifth, CDP-diacylglycerol--glycerol-3-phosphate 3-phosphatidyltransferase synthesizes phosphatidylglycerophosphate (PGP). Sixth, phosphatidylglycerophosphatase and protein-tyrosine phosphatase dephosphorylates PGP to form phosphatidylglycerol (PG). Last, cardiolipin synthase catalyzes the synthesis of cardiolipin by transferring a phosphatidyl group from a second CDP-diacylglycerol to PG. It requires a divalent metal cation cofactor.

Reactions among these elements
1. Dihydroxyacetone phosphate + NADH => Glycerol 3-phosphate + NAD; enzyme: Glycerol-3-phosphate dehydrogenase [NAD(+)], cytoplasmic (Gpd1)
2. Stearidonoyl-CoA + Glycerol 3-phosphate => Coenzyme A + LysoPA(18:4(6Z,9Z,12Z,15Z)/0:0); enzyme: Glycerol-3-phosphate acyltransferase (Gpam)
3. LysoPA(18:4(6Z,9Z,12Z,15Z)/0:0) + Eicosapentaenoyl-CoA => Coenzyme A + PA(18:4(6Z,9Z,12Z,15Z)/20:5(5Z,8Z,11Z,14Z,17Z)); enzyme: 1-Acyl-sn-glycerol-3-phosphate acyltransferase epsilon

Proteins
Glycerol-3-phosphate dehydrogenase [NAD(+)], cytoplasmic (Gpd1, P13707); Glycerol-3-phosphate dehydrogenase [NAD(+)], cytoplasmic (Gpd1, Q5DTS5); 1-Acyl-sn-glycerol-3-phosphate acyltransferase epsilon (Agpat5, Q9D1E8); 1-acyl-sn-glycerol-3-phosphate acyltransferase epsilon (Agpat5, Q8CGN6); Phosphatidate cytidylyltransferase 2 (Cds2, Q99L43); Phosphatidate cytidylyltransferase 2 (Cds2, Q6NSU1); CDP-diacylglycerol--glycerol-3-phosphate 3-phosphatidyltransferase, mitochondrial (Pgs1, Q8BHF7); CDP-diacylglycerol--glycerol-3-phosphate 3-phosphatidyltransferase, mitochondrial (Pgs1, Q8R4R7); Phosphatidylglycerophosphatase and protein-tyrosine phosphatase 1 (Ptpmt1, Q66GT5); Phosphatidylglycerophosphatase and protein-tyrosine phosphatase 1 (Ptpmt1, Q9D622); Glycerol-3-phosphate acyltransferase; Cardiolipin synthase

Genes in the diagram
Gpam, Crls1

Metabolites
Coenzyme A; Cytidine monophosphate; Cytidine triphosphate; Dihydroxyacetone phosphate; Eicosapentaenoyl-CoA; Glycerol 3-phosphate; Hydrogen Ion; LysoPA(18:4(6Z,9Z,12Z,15Z)/0:0); NAD; NADH; PA(18:4(6Z,9Z,12Z,15Z)/20:5(5Z,8Z,11Z,14Z,17Z)); PG(16:0/16:0); Phosphate; Pyrophosphate; Stearidonoyl-CoA; Water

References
PMID 3027100, PMID 3755721, PMID 3015943, PMID 1721057, PMID 16682971, PMID 16141072